De Novo Triacylglycerol Biosynthesis TG(24:1(15Z)/20:3(5Z,8Z,11Z)/20:4(8Z,11Z,14Z,17Z)) (SMP0023942, PW024817)

Organism: Homo sapiens
Category: Metabolite Pathway / Metabolic

Reactions:
1. NADH + Dihydroxyacetone phosphate + Hydrogen Ion => NAD + Glycerol 3-phosphate; catalyst: Glycerol-3-phosphate dehydrogenase [NAD(+)], cytoplasmic (GPD1)
2. Nervonoyl-CoA + Glycerol 3-phosphate => Coenzyme A + LPA(24:1(15Z)/0:0); catalyst: Glycerol-3-phosphate acyltransferase 1, mitochondrial (GPAM)
3. Meadoyl-CoA + LPA(24:1(15Z)/0:0) => Coenzyme A + PA(24:1(15Z)/20:3(5Z,8Z,11Z)); catalyst: 1-acyl-sn-glycerol-3-phosphate acyltransferase alpha (AGPAT1)
4. Water + PA(24:1(15Z)/20:3(5Z,8Z,11Z)) => DG(24:1(15Z)/20:3(5Z,8Z,11Z)/0:0) + Phosphate; catalyst: Phosphatidate phosphatase LPIN1 (LPIN1)
5. DG(24:1(15Z)/20:3(5Z,8Z,11Z)/0:0) + Eicosatetraenoyl-CoA => Coenzyme A + TG(24:1(15Z)/20:3(5Z,8Z,11Z)/20:4(8Z,11Z,14Z,17Z)); catalyst: Diacylglycerol O-acyltransferase 1 (DGAT1)

Linked pathways:
Glycolysis via Dihydroxyacetone phosphate

Proteins:
Glycerol-3-phosphate acyltransferase 1, mitochondrial (GPAM, Q9HCL2); Glycerol-3-phosphate dehydrogenase [NAD(+)], cytoplasmic (GPD1, P21695); 1-acyl-sn-glycerol-3-phosphate acyltransferase alpha (AGPAT1, Q99943); Diacylglycerol O-acyltransferase 1 (DGAT1, O75907); Phosphatidate phosphatase LPIN1 (LPIN1, Q14693)

Metabolites:
Coenzyme A; DG(24:1(15Z)/20:3(5Z,8Z,11Z)/0:0); Dihydroxyacetone phosphate; Eicosatetraenoyl-CoA; Glycerol 3-phosphate; Hydrogen Ion; LPA(24:1(15Z)/0:0); Meadoyl-CoA; NAD; NADH; Nervonoyl-CoA; PA(24:1(15Z)/20:3(5Z,8Z,11Z)); Phosphate; TG(24:1(15Z)/20:3(5Z,8Z,11Z)/20:4(8Z,11Z,14Z,17Z)); Water

Description:
A triglyceride (TG, triacylglycerol, TAG, or triacylglyceride) is an ester derived from glycerol and three fatty acids. Triglycerides are the main constituents of body fat in humans and other animals, as well as vegetable fat. They are also present in the blood to enable the bidirectional transference of adipose fat and blood glucose from the liver, and are a major component of human skin oils. (Wikipedia) De novo biosynthesis of triglycerides is also known as the phosphatidic acid pathway, and it is mainly associated with the liver and adipose tissue. All membrane-localized enzymes are coloured dark green in the image. First, dihydroxyacetone phosphate (or glycerone phosphate) from glycolysis is used by the cytosolic enzyme glycerol-3-phosphate dehydrogenase [NAD(+)] to synthesize sn-glycerol 3-phosphate. Second, the mitochondrial outer membrane enzyme glycerol-3-phosphate acyltransferase esterifies an acyl-group to the sn-1 position of sn-glycerol 3-phosphate to form 1-acyl-sn-glycerol 3-phosphate (lysophosphatidic acid or LPA). The next three steps are localized to the endoplasmic reticulum membrane. The enzyme 1-acyl-sn-glycerol-3-phosphate acyltransferase converts LPA into phosphatidic acid (1,2-diacyl-sn-glycerol 3-phosphate) by esterifying an acyl-group to the sn-2 position of the glycerol backbone. Next, magnesium-dependent phosphatidate phosphatase catalyzes the conversion of phosphatidic acid into diacylglycerol. Last, the enzyme diacylglycerol O-acyltransferase synthesizes triacylglycerol from diacylglycerol and a fatty acyl-CoA.

References:
PMID 18238778, PMID 21873652, PMID 16214399, PMID 8944226, PMID 24549054, PMID 7772607, PMID 14702039, PMID 17974005